One subsystem of AGORA2 Escherichia coli 96 0109, a genome-scale metabolic model of Escherichia coli 96 0109, version 2.01: 5 reactions and 8 genes.

reaction | equation | compartment | EC | gene rule | PMID
Propanoate:CoA ligase (AMP-forming) irreversible | ATP + H+ + Propionate -> Propinol adenylate + Diphosphate | cytosol | - | BE05_RS27150 or WP_000078217.1 | -
Propinol Adenylate:Coa Ligase (AMP-Forming) Ec:6.2.1.17 Ec:6.2.1.1 | Propinol adenylate + CoA <-> AMP + H+ + Propanoyl-CoA | cytosol | 6.2.1.17 | BE05_RS27150 or WP_000078217.1 | -
ATP:(R)-Glycerate 3-Phosphotransferase Ec:2.7.1.31 | ATP + D-glycerate -> 3-Phospho-D-glycerate + ADP + H+ | cytosol | 2.7.1.31 | (WP_000706350.1 or WP_001301934.1 or BE05_RS03905) or (BE05_RS18025 or BE05_RS13270) | -
Isocitrate:NADP+ Oxidoreductase (Decarboxylating) Ec:1.1.1.42 | Isocitrate + NADP+ <-> oxalatosuccinate(3-) + H+ + NADPH | cytosol | 1.1.1.42 | BE05_RS09490 | -
Oxalosuccinate:NADP+ Oxidoreductase (Decarboxylating) Ec:1.1.1.42 | oxalatosuccinate(3-) + H+ -> 2-Oxoglutarate + CO2 | cytosol | 1.1.1.42 | BE05_RS09490 | -

Subsystem: Unassigned